Path2Models BMID000000141451: Butirosin and neomycin biosynthesis
Organism: Bradyrhizobium japonicum USDA 6
3 reactions and 2 genes.
The model assigns no subsystems; reactions are grouped by the KEGG pathway of their KEGG reaction, so a group may be only a fragment of its pathway. Arrows are two-way because the pipeline did not curate directions.

1. ATP:D-glucose 6-phosphotransferase, EC 2.7.1.1, 2.7.1.2
   H(+) + beta-D-glucose 6-phosphate(2-) + ADP <=> ATP + D-glucopyranose  (intracellular)
   Genes: BJ6T_51340

2. FMNH2:NADP+ oxidoreductase, EC 1.5.1.-, 1.5.1.29, 1.5.1.38, 1.5.1.39
   2 H(+) + flavin mononucleotide + NADPH <=> FMNH2 + NADP(+)  (intracellular)
   Genes: BJ6T_60960

3. FMNH2:NAD+ oxidoreductase, EC 1.5.1.-, 1.5.1.29, 1.5.1.39, 1.5.1.41, 1.5.1.42
   2 H(+) + NADH(2-) + flavin mononucleotide <=> FMNH2 + NAD(+)  (intracellular)
   Genes: BJ6T_60960

Genes: BJ6T_51340, BJ6T_60960